Prokaryote_Universal (emmamglass/reconstructor): citrate lyase activation
Organism: an organism or community that the file does not name
4 reactions.
The model file names no subsystems; reactions are grouped by the subsystem or pathway that their identifiers have in BiGG, VMH, KEGG or MetaCyc, so a group may be only a fragment of its pathway.

1. Atp:3'-Dephospho-Coa 5-Triphosphoribosyltransferase, EC 2.4.2.52, 2.7.8.25
   ATP + Dephospho-CoA <=> Adenine + 2'-(5''-triphosphoribosyl)-3'-dephospho-CoA  (cytosol)

2. Holo-Acp Synthase (Ambiguous), EC 2.7.7.61
   2'-(5''-triphosphoribosyl)-3'-dephospho-CoA + APO-CITRATE-LYASE <=> PPi + H+ + HOLO-CITRATE-LYASE  (cytosol)

3. rxn43548_c, EC 2.3.1.49
   S-Acetylphosphopantetheine + HOLO-CITRATE-LYASE <=> Phosphopantetheine + CITRATE-LYASE  (cytosol)

4. rxn48418_c, EC 6.2.1.22
   ATP + Acetate + HOLO-CITRATE-LYASE <=> PPi + AMP + H+ + CITRATE-LYASE  (cytosol)